Valine, leucine, and isoleucine metabolism in an organism or community that the file does not name
Subsystem of 709_or_mb1_mdr_rdr_dp_mb2_lib_bz_fix (emmaatlls/git_repository_emma), a genome-scale metabolic model of an organism or community that the file does not name. It holds 21 reactions and 24 genes.
The model file names no subsystems; reactions are grouped by the subsystem or pathway that their identifiers have in BiGG, VMH, KEGG or MetaCyc, so a group may be only a fragment of its pathway.

- 2 Isobutyryl-CoA + O2 -> 2 2-Methylprop-2-enoyl-CoA + 2 H2O in the cytosol. Acyl CoA dehydrogenase  isobutyryl CoA (EC 1.3.99.2), encoded by BFONLB_02819 or BFONLB_03426 or BFONLB_06420.
- (R)-2,3-Dihydroxy-3-methylbutanoate -> 3-Methyl-2-oxobutanoate + H2O in the cytosol. Dihydroxy-acid dehydratase (2,3-dihydroxy-3-methylbutanoate) (EC 4.2.1.9), encoded by BFONLB_04074.
- 3-Methyl-2-oxobutanoate + Acetyl-CoA + H2O -> 3-Carboxy-3-hydroxy-4-methylpentanoate + Coenzyme A + H+ in the cytosol. 2-isopropylmalate synthase (EC 2.3.3.13), encoded by BFONLB_04465.
- 2-Isopropylmaleate + H2O <-> 3-Carboxy-3-hydroxy-4-methylpentanoate in the cytosol. 2-isopropylmalate hydratase (EC 4.2.1.33), encoded by BFONLB_04462 or BFONLB_04463 or (BFONLB_04462 and BFONLB_04463).
- H2O + Nicotinamide adenine dinucleotide + L-Valine <-> 3-Methyl-2-oxobutanoate + H+ + Nicotinamide adenine dinucleotide - reduced + Ammonium in the cytosol. Valine dehydrogenase (EC 1.4.1.23, 1.4.1.9), encoded by BFONLB_01560.
- 2-Oxoglutarate + L-Valine <-> 3-Methyl-2-oxobutanoate + L-Glutamate in the cytosol. Valine transaminase (EC 2.6.1.42, 2.6.1.6), encoded by BFONLB_03425 or BFONLB_04078.
- 3-Methyl-2-oxobutanoate + L-Alanine <-> Pyruvate + L-Valine in the cytosol. Valine-pyruvate aminotransferase (EC 2.6.1.66), encoded by BFONLB_02026.
- 2-Oxobutanoate + H+ + Pyruvate -> (S)-2-Aceto-2-hydroxybutanoate + CO2 in the cytosol. 2-aceto-2-hydroxybutanoate synthase (EC 2.2.1.6), encoded by BFONLB_04076 or BFONLB_04077 or BFONLB_05002 or (BFONLB_04467 and BFONLB_04468).
- (S)-2-Aceto-2-hydroxybutanoate + H+ + Nicotinamide adenine dinucleotide phosphate - reduced <-> (R)-2,3-Dihydroxy-3-methylpentanoate + Nicotinamide adenine dinucleotide phosphate in the cytosol. Ketol-acid reductoisomerase (2-Acetolactate) (EC 1.1.1.86), encoded by BFONLB_04075 or BFONLB_04466.
- (R)-2,3-Dihydroxy-3-methylpentanoate -> (S)-3-Methyl-2-oxopentanoate + H2O in the cytosol. Dihydroxy-acid dehydratase (2,3-dihydroxy-3-methylpentanoate) (EC 4.2.1.9), encoded by BFONLB_04074.
- 2-Oxoglutarate + L-Isoleucine <-> (S)-3-Methyl-2-oxopentanoate + L-Glutamate in the cytosol. Isoleucine transaminase (EC 2.6.1.42), encoded by BFONLB_04078.
- 2-Oxoglutarate + L-Leucine <-> 4-Methyl-2-oxopentanoate + L-Glutamate in the cytosol. Leucine transaminase (EC 2.6.1.42, 2.6.1.6, 2.6.1.67), encoded by BFONLB_04078.
- H2O + L-Leucine + Nicotinamide adenine dinucleotide <-> 4-Methyl-2-oxopentanoate + H+ + Nicotinamide adenine dinucleotide - reduced + Ammonium in the cytosol. L leucine dehydrogenase (EC 1.4.1.9), encoded by BFONLB_01560.
- H+ + 2 Pyruvate -> (S)-2-Acetolactate + CO2 in the cytosol. Acetolactate synthase (EC 2.2.1.6), encoded by BFONLB_04076 or BFONLB_04077 or BFONLB_05002 or (BFONLB_04467 and BFONLB_04468).
- (R)-2,3-Dihydroxy-3-methylbutanoate + Nicotinamide adenine dinucleotide phosphate <-> (S)-2-Acetolactate + H+ + Nicotinamide adenine dinucleotide phosphate - reduced in the cytosol. Ketol-acid reductoisomerase (2,3-dihydroxy-3-methylbutanoate) (EC 1.1.1.383, 1.1.1.86), encoded by BFONLB_04075 or BFONLB_04466.
- 3-Hydroxy-2-methylpropanoate + Nicotinamide adenine dinucleotide -> H+ + (S)-Methylmalonate semialdehyde + Nicotinamide adenine dinucleotide - reduced in the cytosol. 3-hydroxyisobutyrate dehydrogenase (EC 1.1.1.35), encoded by BFONLB_03615.
- 3-Carboxy-2-hydroxy-4-methylpentanoate + Nicotinamide adenine dinucleotide -> 3-Carboxy-4-methyl-2-oxopentanoate + H+ + Nicotinamide adenine dinucleotide - reduced in the cytosol. 3-isopropylmalate dehydrogenase (EC 1.1.1.85), encoded by BFONLB_04464.
- 3-Carboxy-4-methyl-2-oxopentanoate + H+ -> 4-Methyl-2-oxopentanoate + CO2 in the cytosol. 2-Oxo-4-methyl-3-carboxypentanoate decarboxylation (EC 1.1.1.85), spontaneous (no gene).
- 3-Carboxy-2-hydroxy-4-methylpentanoate <-> 2-Isopropylmaleate + H2O in the cytosol. 3-isopropylmalate dehydratase (EC 4.2.1.33), encoded by BFONLB_04462 and BFONLB_04463.
- 2-Methyl-3-oxopropanoate + Coenzyme A + Nicotinamide adenine dinucleotide -> CO2 + Nicotinamide adenine dinucleotide - reduced + Propanoyl-CoA in the cytosol. Methylmalonate semialdehyde dehydrogenase (EC 1.2.1.27), encoded by BFONLB_03614 or BFONLB_05017.
- L-Threonine -> 2-Oxobutanoate + Ammonium in the cytosol. L-threonine deaminase (EC 4.3.1.19), encoded by BFONLB_01160 or BFONLB_04073.

Genes: BFONLB_04076, BFONLB_04077, BFONLB_05002, BFONLB_04467, BFONLB_04468, BFONLB_02819, BFONLB_03426, BFONLB_06420, BFONLB_04074, BFONLB_03615, BFONLB_04078, BFONLB_04464, BFONLB_04462, BFONLB_04463, BFONLB_04465, BFONLB_04075, BFONLB_04466, BFONLB_01560, BFONLB_03614, BFONLB_05017, BFONLB_01160, BFONLB_04073, BFONLB_03425, BFONLB_02026